ppGpp biosynthesis in Klebsiella oxytoca
Subsystem of Klebsiella_oxytoca_Metacyc (JunGeng/Microbiota-D3), a genome-scale metabolic model of Klebsiella oxytoca. It holds 6 reactions and 5 genes.

- ATP + GTP -> AMP + pppGpp in the system. GTP pyrophosphokinase (EC 2.7.6.5), encoded by WP_004853643.1.
- pppGpp + H2O -> GTP + diphosphate + H+ in the system. guanosine 3'-diphosphate 5'-triphosphate 3'-diphosphatase (EC 3.1.7.2), encoded by WP_004855514.1. PMID 365225.
- pppGpp + H2O -> ppGpp + H+ + phosphate in the system. guanosine-5'-triphosphate,3'-diphosphate phosphatase (EC 3.6.1.40), encoded by WP_032747337.1.
- ppGpp + H2O -> GDP + diphosphate + H+ in the system. guanosine-3',5'-bis(diphosphate) 3'-diphosphatase (EC 3.1.7.2), encoded by WP_004855514.1.
- ATP + GDP -> AMP + ppGpp in the system. GDP diphosphokinase;GDP pyrophosphokinase (EC 2.7.6.5), encoded by WP_004853643.1 or WP_004855514.1.
- ATP + GDP -> ADP + GTP in the system. GDP kinase (EC 2.7.4.6), encoded by ndk or WP_004848363.1.